A KEGG organism pathway
Organism: Gordonia sp. NB41Y (Prokaryotes > Bacteria > Actinomycetota > Gordonia)
Derived from the reference map by orthology, which does not show that the pathway is active here.
Only part of this genome's gene assignments is listed here.

Reaction sequence 1 (genes listed for only part of it)
Step 1: Ammonia => L-Glutamine. ATP + L-Glutamate + Ammonia <=> ADP + Orthophosphate + L-Glutamine (R00253, EC 6.3.1.2). Catalysed by glutamine synthetase: glnA (Q9K23_22910).
Step 2: L-Glutamine => Carbamoyl phosphate. 2 ATP + L-Glutamine + HCO3- + H2O <=> 2 ADP + Orthophosphate + L-Glutamate + Carbamoyl phosphate (R00575, EC 6.3.5.5). Catalysed by carbamoyl-phosphate synthase large subunit: carB (Q9K23_01545); carbamoyl-phosphate synthase small subunit: carA (Q9K23_01550).
Step 3: Carbamoyl phosphate => L-Citrulline. Carbamoyl phosphate + L-Ornithine <=> Orthophosphate + L-Citrulline (R01398, EC 2.1.3.3). Catalysed by ornithine carbamoyltransferase: argF (Q9K23_24180).
Step 4: L-Citrulline => N-(L-Arginino)succinate. Reaction R01954.
Step 5: N-(L-Arginino)succinate => L-Arginine. N-(L-Arginino)succinate <=> Fumarate + L-Arginine (R01086, EC 4.3.2.1). Catalysed by argininosuccinate lyase: argH (Q9K23_24195).
Step 6: L-Arginine => CO2 + Ammonia. Reaction R13308.

Further reactions
N-Acetyl-L-glutamate => N-Acetyl-L-glutamate 5-phosphate. ATP + N-Acetyl-L-glutamate <=> ADP + N-Acetyl-L-glutamate 5-phosphate (R02649, EC 2.7.2.8). Catalysed by acetylglutamate kinase: argB (Q9K23_24170).
N-Acetyl-L-glutamate 5-phosphate => N-Acetyl-L-glutamate 5-semialdehyde. N-Acetyl-L-glutamate 5-semialdehyde + Orthophosphate + NADP+ <=> N-Acetyl-L-glutamate 5-phosphate + NADPH + H+ (R03443, EC 1.2.1.38). Catalysed by N-acetyl-gamma-glutamyl-phosphate reductase: argC (Q9K23_24160).
L-Glutamate <=> Ammonia. L-Glutamate + NADP+ + H2O <=> 2-Oxoglutarate + Ammonia + NADPH + H+ (R00248, EC 1.4.1.4). Catalysed by glutamate dehydrogenase (NADP+): gdhA (Q9K23_24925).
L-Glutamine => Ammonia. L-Glutamine + H2O <=> L-Glutamate + Ammonia (R00256, EC 3.5.1.2, 6.3.5.5). Catalysed by carbamoyl-phosphate synthase large subunit: carB; carbamoyl-phosphate synthase small subunit: carA; phosphoribosylformylglycinamidine synthase subunit PurQ / glutaminase: purQ (Q9K23_17585).

The pathway described above: Arginine biosynthesis - Gordonia sp. NB41Y
KEGG pathway gon00220
Class: Metabolism > Amino acid metabolism
